indole-3-acetate biosynthesis II in an organism or community that the file does not name
Subsystem of filtered-Reactions.tbl (DriesClose/Validation-PaRMMoSaHN), a genome-scale metabolic model of an organism or community that the file does not name. It holds 9 reactions and 4 genes.

1. Acetamide amidohydrolase (rxn00231_c0), EC 3.5.1.4
   H2O + Acetamide -> NH3 + Acetate  (cytosol)
   Genes: KDHFCO_00935
   KEGG R00321; MetaNetX MNXR95815

2. L-Tryptophan:2-oxoglutarate aminotransferase (rxn00483_c0), EC 2.6.1.1, 2.6.1.57, 2.6.1.27
   2-Oxoglutarate + L-Tryptophan <-> L-Glutamate + Indolepyruvate  (cytosol)
   Genes: KDHFCO_00365 or KDHFCO_00920 or KDHFCO_10455
   KEGG R00684; MetaNetX MNXR104947

3. 5-Hydroxy-L-tryptophan:2-oxoglutarate aminotransferase (rxn01947_c0), EC 2.6.1.1, 2.6.1.57, 2.6.1.27
   2-Oxoglutarate + 5-Hydroxy-L-tryptophan <-> L-Glutamate + 5-Hydroxyindolepyruvate  (cytosol)
   Genes: KDHFCO_00365 or KDHFCO_00920 or KDHFCO_10455
   MetaNetX MNXR107675

4. 2-phenylacetamide amidohydrolase (rxn01843_c0), EC 3.5.1.4
   H2O + H+ + 2-Phenylacetamide -> NH3 + PACT  (cytosol)
   Genes: KDHFCO_00935
   KEGG R02540; MetaNetX MNXR95813

5. Indole-3-acetamide amidohydrolase (rxn02222_c0), EC 3.5.1.4
   H2O + Indole-3-acetamide -> NH3 + Indoleacetate  (cytosol)
   Genes: KDHFCO_00935
   KEGG R03096; MetaNetX MNXR95814

6. 4-Guanidinobutanamide amidohydrolase (rxn02275_c0), EC 3.5.1.4
   H2O + 4-Guanidinobutanamide -> NH3 + 4-Guanidinobutanoate  (cytosol)
   Genes: KDHFCO_00935
   KEGG R03180; MetaNetX MNXR95812

7. AMID5 (rxn03839_c0), EC 3.5.1.4
   H2O + Acrylamide -> NH3 + Acrylate  (cytosol)
   Genes: KDHFCO_00935
   KEGG R05551; MetaNetX MNXR95816

8. Acylamide aminohydrolase (rxn03869_c0), EC 3.5.1.4
   H2O + Benzamide -> NH3 + Benzoate  (cytosol)
   Genes: KDHFCO_00935
   KEGG R05590; MetaNetX MNXR109702

9. Monocarboxylic acid amide amidohydrolase (rxn06522_c0), EC 3.5.1.4
   H2O + Monocarboxylic acid amide -> NH3 + Carboxylic acid  (cytosol)
   Genes: KDHFCO_00935
   KEGG R03909; MetaNetX MNXR108518

Genes: KDHFCO_00935, KDHFCO_00365, KDHFCO_00920, KDHFCO_10455